One subsystem of 1403336.3 (emmamglass/Bacterial_Pathogens_GENRE_Database), a genome-scale metabolic model of Porphyromonas gingivalis AJW4: 6 reactions and 5 genes.
The model file names no subsystems; reactions are grouped by the subsystem or pathway that their identifiers have in BiGG, VMH, KEGG or MetaCyc, so a group may be only a fragment of its pathway.
Identifiers like pgi:PG_1076 are KEGG genes, often of other species, which seem to stand in for this genome's matching genes.

1. Butanoyl-CoA:oxygen 2-oxidoreductase, EC 1.3.3.6, 1.3.8.1, 1.3.99.-
   FAD + Butyryl-CoA ⇌ Crotonyl-CoA + FADH2  (cytosol)
   Genes: pgi:PG_1076 or lbj:LBJ_1648 or ctc:CTC_01387 or fnu:FN1424

2. Probable Enoyl-Coa Hydratase/Isomerase, EC 4.2.1.-, 4.2.1.17, 4.2.1.55
   H2O + Crotonyl-CoA ⇌ (S)-3-Hydroxybutyryl-CoA  (cytosol)
   Genes: pgi:PG_1079

3. Lauroyl-CoA:(acceptor) 2,3-oxidoreductase, EC 1.3.3.6, 1.3.99.-, 1.3.99.13
   (2E)-Dodecenoyl-CoA + FADH2 → Lauroyl-CoA + FAD  (cytosol)
   Genes: lbj:LBJ_1648

4. Octanoyl-CoA:oxygen 2-oxidoreductase, EC 1.3.3.6, 1.3.99.-, 1.3.99.13
   (2E)-Octenoyl-CoA + FADH2 → Octanoyl-CoA + FAD  (cytosol)
   Genes: lbj:LBJ_1648

5. Decanoyl-CoA:(acceptor) 2,3-oxidoreductase, EC 1.3.3.6, 1.3.99.-, 1.3.99.13
   (2E)-Decenoyl-CoA + FADH2 → Decanoyl-CoA + FAD  (cytosol)
   Genes: lbj:LBJ_1648

6. Acetyl-CoA:acetyl-CoA C-acetyltransferase, EC 2.3.1.9
   2 Acetyl-CoA ⇌ Acetoacetyl-CoA + CoA  (cytosol)

Genes: pgi:PG_1076, lbj:LBJ_1648, ctc:CTC_01387, fnu:FN1424, pgi:PG_1079

Subsystem: Fatty Acid Degradation